Phylloquinone biosynthesis in an organism or community that the file does not name
Subsystem of Model Exported from COBRA Toolbox (emilpaulitz/PCM), a genome-scale metabolic model of an organism or community that the file does not name. It holds 13 reactions and 2 genes.

1. phylloquinone:oxidized-dithiothreitol oxidoreductase, EC 1.17.4.4
   Dithiothreitol + Vitamin K1 epoxide + 0.447731 prot_standard → H2O, water + Oxidized dithiothreitol + Phylloquinone  (chloroplast)

2. 1,4-dihydroxy-2-naphthoyl-CoA hydrolase, EC 3.1.2.28
   H2O, water + 1,4-Dihydroxy-2-naphthoyl-CoA + 0.447731 prot_standard → 4 H+, proton + 1,4-Dihydroxy-2-naphthoate + Coenzyme A  (chloroplast)

3. O-succinylbenzoate:CoA ligase (AMP-forming), EC 6.2.1.26
   Adenosine 5-triphosphate + 3 H+, proton + 2-Succinylbenzoate + Coenzyme A + 6.56457 prot_Q8VYJ1 → Adenosine 5-monophosphate + Diphosphate, Pyrophosphate + 2-Succinylbenzoyl-CoA  (chloroplast)
   Genes: At1g30520
   Note: Imported from aragem model, gpr from Uniprot

4. 4-(2-carboxyphenyl)-4-oxobutanoyl-CoA dehydratase (cyclizing), EC 4.1.3.36
   2-Succinylbenzoyl-CoA + 0.447731 prot_standard → H2O, water + 1,4-Dihydroxy-2-naphthoyl-CoA  (chloroplast)
   Note: Evidence and GPR from Uniprot or BRENDA

5. (reversible)
   2 H2O, water + 2 2-Carboxy-1,4-naphthoquinone + 0.447731 prot_standard → O2, oxygen + 2 1,4-Dihydroxy-2-naphthoate  (chloroplast)
   Note: Modified to account for stoichiometry; Mechanism unknown

6. peptidyl-glutamate 4-carboxylase (2-methyl-3-phytyl-1,4-naphthoquinone-epoxidizing), EC 4.1.1.90
   O2, oxygen + Phylloquinol + Gla protein precursor + CO2, carbon dioxide + 0.447731 prot_standard → H2O, water + Vitamin K1 epoxide + Gla protein  (chloroplast)

7. recycling of Gla protein precursor; mechanism unknown; required for phylloquinone biosynthesis
   Gla protein + 0.447731 prot_standard → Gla protein precursor + CO2, carbon dioxide  (chloroplast)

8. R12254
   O2, oxygen + 2 1,4-Dihydroxy-2-naphthoate + 0.447731 prot_standard → 2 H2O, water + 2 2-Carboxy-1,4-naphthoquinone  (chloroplast)
   Note: Modified to account for stoichiometry; Mechanism unknown

9. 1,4-dihydroxy-2-naphthoyl-CoA hydrolase (reversible), EC 3.1.2.28
   4 H+, proton + 1,4-Dihydroxy-2-naphthoate + Coenzyme A + 0.447731 prot_standard → H2O, water + 1,4-Dihydroxy-2-naphthoyl-CoA  (chloroplast)

10. 2-succinyl-5-enolpyruvyl-6-hydroxy-3-cyclohexene-1-carboxylate synthase, EC 2.2.1.9
   alpha-Ketoglutarate, 2-Oxoglutarate + 2 H+, proton + Isochorismate + 1056.57 prot_Q15KI9 → 2-Succinyl-5-enolpyruvyl-6-hydroxy-3-cyclohexene-1-carboxylate + CO2, carbon dioxide  (chloroplast)
   Genes: At1g68890/At1g68900
   Note: Imported from aragem model, gpr from Uniprot

11. 2-succinyl-6-hydroxy-2,4-cyclohexadiene-1-carboxylate synthase, EC 4.2.99.20
   2-Succinyl-5-enolpyruvyl-6-hydroxy-3-cyclohexene-1-carboxylate + 0.316337 prot_Q15KI9 → Pyruvate + H+, proton + (1R,6R)-6-Hydroxy-2-succinylcyclohexa-2,4-diene-1-carboxylate  (chloroplast)
   Genes: At1g68890/At1g68900
   Note: Imported from aragem model, gpr from Uniprot

12. dithiothreitol reductase; mechanism unknown; required forphylloquinone biosynthesis
   Nicotinamide adenine dinucleotide phosphate - reduced + H+, proton + Oxidized dithiothreitol + 0.447731 prot_standard → Nicotinamide adenine dinucleotide phosphate + Dithiothreitol  (chloroplast)

13. (1R,6R)-6-hydroxy-2-succinylcyclohexa-2,4-diene-1-carboxylate hydrolyase (2-succinylbenzoate-forming), EC 4.2.1.113
   (1R,6R)-6-Hydroxy-2-succinylcyclohexa-2,4-diene-1-carboxylate + 0.433019 prot_Q15KI9 → H2O, water + 2-Succinylbenzoate  (chloroplast)
   Genes: At1g68890/At1g68900
   Note: Imported from aragem model, gpr from Uniprot